Pathway: Biosynthesis of cofactors - Synechococcus sp. WH 8109 (part 2 of 2)
KEGG pathway syh01240
Organism: Synechococcus sp. WH 8109 (Prokaryotes > Bacteria > Cyanobacteriota > Synechococcus)
Projected from a reference pathway through KEGG orthologs, so not all of it need apply to this organism.

## Riboflavin biosynthesis, plants and bacteria, GTP => riboflavin/FMN/FAD (module M00125, partly present)
1) GTP => 2,5-Diamino-6-(5-phospho-D-ribosylamino)pyrimidin-4(3H)-one. GTP + 4 H2O <=> Formate + 2,5-Diamino-6-(5-phospho-D-ribosylamino)pyrimidin-4(3H)-one + 2 Orthophosphate (R00425, EC 3.5.4.25). Catalysed by 3,4-dihydroxy 2-butanone 4-phosphate synthase / GTP cyclohydrolase II: ribA_ribB (Syncc8109_1274).
2) 2,5-Diamino-6-(5-phospho-D-ribosylamino)pyrimidin-4(3H)-one => 5-Amino-6-(5'-phosphoribosylamino)uracil. 2,5-Diamino-6-(5-phospho-D-ribosylamino)pyrimidin-4(3H)-one + H2O <=> 5-Amino-6-(5'-phosphoribosylamino)uracil + Ammonia (R03459, EC 3.5.4.26). Catalysed by diaminohydroxyphosphoribosylaminopyrimidine deaminase / 5-amino-6-(5-phosphoribosylamino)uracil reductase: ribD (Syncc8109_1819).
3) 5-Amino-6-(5'-phosphoribosylamino)uracil => 5-Amino-6-(5'-phospho-D-ribitylamino)uracil. 5-Amino-6-(5'-phospho-D-ribitylamino)uracil + NADP+ <=> 5-Amino-6-(5'-phosphoribosylamino)uracil + NADPH + H+ (R03458, EC 1.1.1.193). Catalysed by diaminohydroxyphosphoribosylaminopyrimidine deaminase / 5-amino-6-(5-phosphoribosylamino)uracil reductase: ribD.
4) 5-Amino-6-(5'-phospho-D-ribitylamino)uracil => 5-Amino-6-(1-D-ribitylamino)uracil. Reaction R07280. No gene is listed for this step.
5) New starting compound: D-Ribulose 5-phosphate => L-3,4-Dihydroxybutan-2-one 4-phosphate. D-Ribulose 5-phosphate <=> L-3,4-Dihydroxybutan-2-one 4-phosphate + Formate (R07281, EC 4.1.99.12). Catalysed by 3,4-dihydroxy 2-butanone 4-phosphate synthase / GTP cyclohydrolase II: ribA_ribB.
6) 5-Amino-6-(1-D-ribitylamino)uracil + L-3,4-Dihydroxybutan-2-one 4-phosphate => 6,7-Dimethyl-8-(D-ribityl)lumazine. 5-Amino-6-(1-D-ribitylamino)uracil + L-3,4-Dihydroxybutan-2-one 4-phosphate <=> 6,7-Dimethyl-8-(D-ribityl)lumazine + 2 H2O + Orthophosphate (R04457, EC 2.5.1.78). Catalysed by 6,7-dimethyl-8-ribityllumazine synthase: ribH (Syncc8109_0084).
7) 6,7-Dimethyl-8-(D-ribityl)lumazine => Riboflavin. 2 6,7-Dimethyl-8-(D-ribityl)lumazine <=> Riboflavin + 5-Amino-6-(1-D-ribitylamino)uracil (R00066, EC 2.5.1.9). Catalysed by riboflavin synthase: Syncc8109_0662.
8) Riboflavin => FMN. ATP + Riboflavin <=> ADP + FMN (R00549, EC 2.7.1.26). Catalysed by riboflavin kinase / FMN adenylyltransferase: ribF (Syncc8109_1832).
9) FMN => FAD. ATP + FMN <=> Diphosphate + FAD (R00161, EC 2.7.7.2). Catalysed by riboflavin kinase / FMN adenylyltransferase: ribF.

## Cobalamin biosynthesis, cobyrinate a,c-diamide => cobalamin (module M00122, partly present)
1) Cob(II)yrinate a,c diamide => Adenosyl cobyrinate a,c diamide. 2 ATP + 2 Cob(II)yrinate a,c diamide + [Reduced NADPH---hemoprotein reductase] <=> 2 Triphosphate + 2 Adenosyl cobyrinate a,c diamide + [Oxidized NADPH---hemoprotein reductase] (R12184, EC 2.5.1.17). Catalysed by cob(I)alamin adenosyltransferase: Syncc8109_0270; cob(I)alamin adenosyltransferase: Syncc8109_0403, cobO (Syncc8109_1989).
2) Adenosyl cobyrinate a,c diamide => Adenosyl cobyrinate hexaamide. Adenosyl cobyrinate a,c diamide + 4 L-Glutamine + 4 ATP + 4 H2O <=> Adenosyl cobyrinate hexaamide + 4 L-Glutamate + 4 Orthophosphate + 4 ADP (R05225, EC 6.3.5.10). Catalysed by adenosylcobyric acid synthase: cobB (Syncc8109_1940).
3) Adenosyl cobyrinate hexaamide => Adenosyl cobinamide. ATP + Adenosyl cobyrinate hexaamide + (R)-1-Aminopropan-2-ol <=> ADP + Orthophosphate + Adenosyl cobinamide (R07302, EC 6.3.1.10). Catalysed by adenosylcobinamide-phosphate synthase: cobD (Syncc8109_1890).
4) Adenosyl cobinamide => Adenosyl cobinamide phosphate. Adenosyl cobinamide + ATP <=> Adenosyl cobinamide phosphate + ADP (R05221, EC 2.7.1.156). Catalysed by adenosylcobinamide kinase / adenosylcobinamide-phosphate guanylyltransferase: cobU_cobP (Syncc8109_1334). Alternatively: Adenosyl cobinamide + GTP <=> Adenosyl cobinamide phosphate + GDP (R06558, EC 2.7.1.156). Catalysed by adenosylcobinamide kinase / adenosylcobinamide-phosphate guanylyltransferase: cobU_cobP.
- Alternative to steps 3-4: Adenosyl cobyrinate hexaamide => Adenosyl cobinamide phosphate. Adenosyl cobyrinate hexaamide + D-1-Aminopropan-2-ol O-phosphate + ATP <=> Adenosyl cobinamide phosphate + ADP + Orthophosphate (R06529, EC 6.3.1.10). Catalysed by adenosylcobinamide-phosphate synthase: cobD.
5) Adenosyl cobinamide phosphate => Adenosine-GDP-cobinamide. Adenosyl cobinamide phosphate + GTP <=> Adenosine-GDP-cobinamide + Diphosphate (R05222, EC 2.7.7.62). Catalysed by adenosylcobinamide kinase / adenosylcobinamide-phosphate guanylyltransferase: cobU_cobP.
6) New starting compound: Dimethylbenzimidazole => N1-(5-Phospho-alpha-D-ribosyl)-5,6-dimethylbenzimidazole. Reaction R04148. No gene is listed for this step.
7) N1-(5-Phospho-alpha-D-ribosyl)-5,6-dimethylbenzimidazole => alpha-Ribazole. Reaction R04594. No gene is listed for this step.
8) Adenosine-GDP-cobinamide + alpha-Ribazole => Cobamide coenzyme. Cobamide coenzyme + GMP <=> Adenosine-GDP-cobinamide + alpha-Ribazole (R05223, EC 2.7.8.26). Catalysed by adenosylcobinamide-GDP ribazoletransferase: cobS (Syncc8109_0236).

## De novo pyrimidine biosynthesis, glutamine (+ PRPP) => UMP (module M00051, partly present)
1) L-Glutamine => Carbamoyl phosphate. 2 ATP + L-Glutamine + HCO3- + H2O <=> 2 ADP + Orthophosphate + L-Glutamate + Carbamoyl phosphate (R00575, EC 6.3.5.5). Catalysed by carbamoyl-phosphate synthase large subunit: carB (Syncc8109_0864); carbamoyl-phosphate synthase small subunit: carA (Syncc8109_1532).
2) Carbamoyl phosphate => N-Carbamoyl-L-aspartate. Carbamoyl phosphate + L-Aspartate <=> Orthophosphate + N-Carbamoyl-L-aspartate (R01397, EC 2.1.3.2). Catalysed by aspartate carbamoyltransferase catalytic subunit: pyrB (Syncc8109_0293), pyrB (Syncc8109_2694).
3) N-Carbamoyl-L-aspartate => (S)-Dihydroorotate. (S)-Dihydroorotate + H2O <=> N-Carbamoyl-L-aspartate (R01993, EC 3.5.2.3). Catalysed by dihydroorotase: Syncc8109_0770, pyrC (Syncc8109_1703).
4) (S)-Dihydroorotate => Orotate. (S)-Dihydroorotate + Quinone <=> Orotate + Hydroquinone (R01868, EC 1.3.5.2). Catalysed by dihydroorotate dehydrogenase: pyrD (Syncc8109_2573).
5) Orotate + 5-Phospho-alpha-D-ribose 1-diphosphate => Orotidine 5'-phosphate. Orotidine 5'-phosphate + Diphosphate <=> Orotate + 5-Phospho-alpha-D-ribose 1-diphosphate (R01870, EC 2.4.2.10). Catalysed by orotate phosphoribosyltransferase: pyrE (Syncc8109_0226).
6) Orotidine 5'-phosphate => UMP. Orotidine 5'-phosphate <=> UMP + CO2 (R00965, EC 4.1.1.23). Catalysed by orotidine-5'-phosphate decarboxylase: pyrF (Syncc8109_2188).

## Thiamine biosynthesis, prokaryotes, AIR (+ DXP/glycine) => TMP/TPP (module M00895, partly present)
1) Sulfur-carrier protein => Adenylyl-[sulfur-carrier protein]. Reaction R07459. No gene is listed for this step.
2) Adenylyl-[sulfur-carrier protein] => Thiocarboxy-[sulfur-carrier protein]. Reaction R07461. No gene is listed for this step.
3) New starting compound: Glycine => Iminoglycine. Glycine + Oxygen <=> Iminoglycine + Hydrogen peroxide (R07463, EC 1.4.3.19). Catalysed by glycine oxidase: thiO (Syncc8109_2596), Syncc8109_2743.
4) 1-Deoxy-D-xylulose 5-phosphate + Iminoglycine + Thiocarboxy-[sulfur-carrier protein] => 2-[(2R,5Z)-2-Carboxy-4-methylthiazol-5(2H)-ylidene]ethyl phosphate. 1-Deoxy-D-xylulose 5-phosphate + Iminoglycine + Thiocarboxy-[sulfur-carrier protein] <=> 2-[(2R,5Z)-2-Carboxy-4-methylthiazol-5(2H)-ylidene]ethyl phosphate + Sulfur-carrier protein + 2 H2O (R10247, EC 2.8.1.10). Catalysed by thiazole synthase: thiG (Syncc8109_0059).
5) 2-[(2R,5Z)-2-Carboxy-4-methylthiazol-5(2H)-ylidene]ethyl phosphate => 2-(2-Carboxy-4-methylthiazol-5-yl)ethyl phosphate. Reaction R09977. No gene is listed for this step.
6) New starting compound: Aminoimidazole ribotide => 4-Amino-2-methyl-5-(phosphooxymethyl)pyrimidine. Aminoimidazole ribotide + S-Adenosyl-L-methionine <=> 4-Amino-2-methyl-5-(phosphooxymethyl)pyrimidine + 5'-Deoxyadenosine + L-Methionine + Formate + CO (R03472, EC 4.1.99.17). Catalysed by phosphomethylpyrimidine synthase: thiC (Syncc8109_0146).
7) 4-Amino-2-methyl-5-(phosphooxymethyl)pyrimidine => 4-Amino-5-hydroxymethyl-2-methylpyrimidine diphosphate. Reaction R04509. No gene is listed for this step.
8) 4-Amino-5-hydroxymethyl-2-methylpyrimidine diphosphate + 2-(2-Carboxy-4-methylthiazol-5-yl)ethyl phosphate => Thiamin monophosphate. 4-Amino-5-hydroxymethyl-2-methylpyrimidine diphosphate + 2-(2-Carboxy-4-methylthiazol-5-yl)ethyl phosphate <=> Thiamin monophosphate + Diphosphate + CO2 (R10712, EC 2.5.1.3). Catalysed by thiamine-phosphate pyrophosphorylase: thiE (Syncc8109_1834).
9) Thiamin monophosphate => Thiamin diphosphate. ATP + Thiamin monophosphate <=> ADP + Thiamin diphosphate (R00617, EC 2.7.4.16). Catalysed by thiamine-monophosphate kinase: thiL (Syncc8109_0031).

## Pyridoxal phosphate biosynthesis, erythrose-4P => pyridoxal-P (module M00124, partly present)
1) D-Erythrose 4-phosphate <=> 4-Phospho-D-erythronate. Reaction R01825. No gene is listed for this step.
2) 4-Phospho-D-erythronate <=> 2-Oxo-3-hydroxy-4-phosphobutanoate. Reaction R04210. No gene is listed for this step.
3) 2-Oxo-3-hydroxy-4-phosphobutanoate <=> O-Phospho-4-hydroxy-L-threonine. Reaction R05085. No gene is listed for this step.
4) O-Phospho-4-hydroxy-L-threonine => 2-Amino-3-oxo-4-phosphonooxybutyrate. O-Phospho-4-hydroxy-L-threonine + NAD+ <=> 2-Amino-3-oxo-4-phosphonooxybutyrate + NADH + H+ (R05681, EC 1.1.1.262). Catalysed by 4-hydroxythreonine-4-phosphate dehydrogenase: pdxA (Syncc8109_0035).
5) 2-Amino-3-oxo-4-phosphonooxybutyrate => 3-Amino-2-oxopropyl phosphate. 2-Amino-3-oxo-4-phosphonooxybutyrate <=> 3-Amino-2-oxopropyl phosphate + CO2 (R07406, EC 1.1.1.262). Catalysed by 4-hydroxythreonine-4-phosphate dehydrogenase: pdxA.
6) 3-Amino-2-oxopropyl phosphate => Pyridoxine phosphate. 3-Amino-2-oxopropyl phosphate + 1-Deoxy-D-xylulose 5-phosphate <=> Pyridoxine phosphate + Orthophosphate + 2 H2O (R05838, EC 2.6.99.2). Catalysed by pyridoxine 5-phosphate synthase: pdxJ (Syncc8109_0970).
7) Pyridoxine phosphate => Pyridoxal phosphate. Pyridoxine phosphate + Oxygen <=> Hydrogen peroxide + Pyridoxal phosphate (R00278, EC 1.4.3.5). Catalysed by pyridoxamine 5'-phosphate oxidase: Syncc8109_0913.

## C1-unit interconversion, prokaryotes (module M00140, partly present)
1) Tetrahydrofolate => 5,10-Methylenetetrahydrofolate. 5,10-Methylenetetrahydrofolate + Glycine + H2O <=> Tetrahydrofolate + L-Serine (R00945, EC 2.1.2.1). Catalysed by glycine hydroxymethyltransferase: glyA (Syncc8109_0252).
2) 5,10-Methylenetetrahydrofolate <=> 5,10-Methenyltetrahydrofolate. 5,10-Methylenetetrahydrofolate + NADP+ <=> 5,10-Methenyltetrahydrofolate + NADPH (R01220, EC 1.5.1.5). Catalysed by methylenetetrahydrofolate dehydrogenase (NADP+) / methenyltetrahydrofolate cyclohydrolase: folD (Syncc8109_2024).
3) 5,10-Methenyltetrahydrofolate <=> 10-Formyltetrahydrofolate. 5,10-Methenyltetrahydrofolate + H2O <=> 10-Formyltetrahydrofolate + H+ (R01655, EC 3.5.4.9). Catalysed by methylenetetrahydrofolate dehydrogenase (NADP+) / methenyltetrahydrofolate cyclohydrolase: folD.
4) 10-Formyltetrahydrofolate => Tetrahydrofolate. Reaction R00943. No gene is listed for this step.

## Pantothenate biosynthesis, valine/L-aspartate => pantothenate (module M00119, partly present)
1) L-Valine <=> 3-Methyl-2-oxobutanoic acid. L-Valine + 2-Oxoglutarate <=> 3-Methyl-2-oxobutanoic acid + L-Glutamate (R01214, EC 2.6.1.42). Catalysed by branched-chain amino acid aminotransferase: ilvE (Syncc8109_1302).
2) 3-Methyl-2-oxobutanoic acid => 2-Dehydropantoate. 5,10-Methylenetetrahydrofolate + 3-Methyl-2-oxobutanoic acid + H2O <=> Tetrahydrofolate + 2-Dehydropantoate (R01226, EC 2.1.2.11). Catalysed by 3-methyl-2-oxobutanoate hydroxymethyltransferase: panB (Syncc8109_1882).
3) 2-Dehydropantoate => (R)-Pantoate. Reaction R02472. No gene is listed for this step.
4) New starting compound: L-Aspartate => beta-Alanine. Reaction R00489. No gene is listed for this step.
5) (R)-Pantoate + beta-Alanine => Pantothenate. ATP + (R)-Pantoate + beta-Alanine <=> AMP + Diphosphate + Pantothenate (R02473, EC 6.3.2.1). Catalysed by pantoate ligase / CMP/dCMP kinase: panC (Syncc8109_0433).

## Further reactions
- Chorismate <=> 4-Hydroxybenzoate. 4-Hydroxybenzoate + Pyruvate <=> Chorismate (R01302, EC 4.1.3.40). Catalysed by chorismate lyase: Syncc8109_2623.
- 4-Hydroxybenzoate + all-trans-Polyprenyl diphosphate => 4-Hydroxy-3-polyprenylbenzoate. all-trans-Polyprenyl diphosphate + 4-Hydroxybenzoate <=> 4-Hydroxy-3-polyprenylbenzoate + Diphosphate (R05000, EC 2.5.1.39). Catalysed by 4-hydroxybenzoate polyprenyltransferase: ubiA (Syncc8109_0680).
- 4-Hydroxy-3-polyprenylbenzoate => 2-Polyprenylphenol. 2-Polyprenylphenol + CO2 <=> 4-Hydroxy-3-polyprenylbenzoate (R04985, EC 4.1.1.98). Catalysed by 4-hydroxy-3-polyprenylbenzoate decarboxylase: Syncc8109_1556; flavin prenyltransferase: ubiX (Syncc8109_1354).
- 2-Polyprenyl-6-methoxyphenol => 2-Methoxy-6-all-trans-polyprenyl-1,4-benzoquinol. 2-Polyprenyl-6-methoxyphenol + Oxygen <=> 2-Methoxy-6-all-trans-polyprenyl-1,4-benzoquinol + H2O (R12658, EC 1.14.13.-). Catalysed by 2-octaprenyl-6-methoxyphenol hydroxylase: ubiH (Syncc8109_0851).
- Coproporphyrin III => Fe-coproporphyrin III. Fe-coproporphyrin III + 2 H+ <=> Coproporphyrin III + Fe2+ (R11329, EC 4.99.1.9). Catalysed by protoporphyrin/coproporphyrin ferrochelatase: hemH.
- D-Fructose 6-phosphate => D-Mannose 6-phosphate. D-Mannose 6-phosphate <=> D-Fructose 6-phosphate (R00772, EC 5.3.1.8). Catalysed by mannose-6-phosphate isomerase: Syncc8109_0978.
- D-Mannose 1-phosphate => GDP-mannose. GTP + D-Mannose 1-phosphate <=> Diphosphate + GDP-mannose (R00885, EC 2.7.7.13). Catalysed by mannose-1-phosphate guanylyltransferase: Syncc8109_2513.
- 7,8-Dihydroneopterin => 6-(Hydroxymethyl)-7,8-dihydropterin. 7,8-Dihydroneopterin <=> Glycolaldehyde + 6-(Hydroxymethyl)-7,8-dihydropterin (R03504, EC 4.1.2.25). Catalysed by 7,8-dihydroneopterin aldolase/epimerase/oxygenase: folB (Syncc8109_1663).
- 6-(Hydroxymethyl)-7,8-dihydropterin => Dihydropteroate. 6-(Hydroxymethyl)-7,8-dihydropterin + 4-Aminobenzoate <=> Dihydropteroate + H2O (R03066, EC 2.5.1.15). Catalysed by dihydropteroate synthase: folP (Syncc8109_0857).
- 6-Hydroxymethyl-7,8-dihydropterin diphosphate => Dihydropteroate. 6-Hydroxymethyl-7,8-dihydropterin diphosphate + 4-Aminobenzoate <=> Diphosphate + Dihydropteroate (R03067, EC 2.5.1.15). Catalysed by dihydropteroate synthase: folP.
- Dihydropteroate => Dihydrofolate. ATP + Dihydropteroate + L-Glutamate <=> ADP + Orthophosphate + Dihydrofolate (R02237, EC 6.3.2.12, 6.3.2.17). Catalysed by dihydrofolate synthase / folylpolyglutamate synthase: folC (Syncc8109_1868).
- UDP-glucose => UDP-glucuronate. UDP-glucose + H2O + 2 NAD+ <=> UDP-glucuronate + 2 NADH + 2 H+ (R00286, EC 1.1.1.22). Catalysed by UDPglucose 6-dehydrogenase: ugd (Syncc8109_0188).
- (2R)-O-Phospho-3-sulfolactate => (2R)-3-Sulfolactate. (2R)-O-Phospho-3-sulfolactate + H2O <=> (2R)-3-Sulfolactate + Orthophosphate (R05789, EC 3.1.3.71). Catalysed by 2-phosphosulfolactate phosphatase: Syncc8109_1555.
- 3-Aminopropanal => beta-Alanine. 3-Aminopropanal + NAD+ + H2O <=> beta-Alanine + NADH + H+ (R00904, EC 1.2.1.3). Catalysed by aldehyde dehydrogenase (NAD+): Syncc8109_0544.
- 8-Amino-7-(carboxyamino)nonanoate => Dethiobiotin. 8-Amino-7-(carboxyamino)nonanoate + ATP <=> Dethiobiotin + ADP + Orthophosphate (R12934, EC 6.3.3.3). Catalysed by dethiobiotin synthetase: bioD.
- gamma-L-Glutamyl-L-cysteine => Glutathione. ATP + gamma-L-Glutamyl-L-cysteine + Glycine <=> ADP + Orthophosphate + Glutathione (R00497, EC 6.3.2.3). Catalysed by glutathione synthase: gshB (Syncc8109_2550).
- 2-Methyl-6-solanyl-1,4-benzoquinol => Plastoquinol-9. S-Adenosyl-L-methionine + 2-Methyl-6-solanyl-1,4-benzoquinol <=> S-Adenosyl-L-homocysteine + Plastoquinol-9 (R10709, EC 2.1.1.295). Catalysed by MPBQ/MSBQ methyltransferase: Syncc8109_0322.
- Chorismate => 4-Amino-4-deoxychorismate. Chorismate + L-Glutamine <=> 4-Amino-4-deoxychorismate + L-Glutamate (R01716, EC 2.6.1.85). Catalysed by para-aminobenzoate synthetase component II: pabA (Syncc8109_2556); para-aminobenzoate synthetase component I: Syncc8109_2666.
- 2-Methyl-6-phytylquinol => 2,3-Dimethyl-5-phytylquinol. 2-Methyl-6-phytylquinol + S-Adenosyl-L-methionine <=> 2,3-Dimethyl-5-phytylquinol + S-Adenosyl-L-homocysteine (R07501, EC 2.1.1.295). Catalysed by MPBQ/MSBQ methyltransferase: Syncc8109_0322.
- Heme => Heme O. Heme + H2O + trans,trans-Farnesyl diphosphate <=> Heme O + Diphosphate (R07411, EC 2.5.1.141). Catalysed by heme o synthase: ctaB (Syncc8109_0668).
- Heme O => Heme A. Heme O + H2O + 2 Acceptor <=> Heme A + 2 Reduced acceptor (R07412, EC 1.17.99.9). Catalysed by heme a synthase: ctaA (Syncc8109_0667).
- GTP => 7,8-Dihydroneopterin 3'-triphosphate. GTP + H2O <=> 7,8-Dihydroneopterin 3'-triphosphate + Formate (R00424, EC 3.5.4.16). Catalysed by GTP cyclohydrolase IA: folE (Syncc8109_1972).
- 7,8-Dihydroneopterin 3'-triphosphate => 6-Pyruvoyltetrahydropterin. 7,8-Dihydroneopterin 3'-triphosphate <=> 6-Pyruvoyltetrahydropterin + Triphosphate (R04286, EC 4.2.3.12). Catalysed by 6-pyruvoyltetrahydropterin/6-carboxytetrahydropterin synthase: Syncc8109_1682, Syncc8109_2442.
- 4-Methyl-5-(2-phosphooxyethyl)thiazole + 4-Amino-5-hydroxymethyl-2-methylpyrimidine diphosphate => Thiamin monophosphate. 4-Amino-5-hydroxymethyl-2-methylpyrimidine diphosphate + 4-Methyl-5-(2-phosphooxyethyl)thiazole <=> Diphosphate + Thiamin monophosphate (R03223, EC 2.5.1.3). Catalysed by thiamine-phosphate pyrophosphorylase: thiE.
- NAD+ => NADP+. ATP + NAD+ <=> ADP + NADP+ (R00104, EC 2.7.1.23). Catalysed by NAD+ kinase: Syncc8109_1828, ppnK (Syncc8109_2518).
- Tetrahydrofolate <=> THF-L-glutamate. ATP + Tetrahydrofolate + L-Glutamate <=> ADP + Orthophosphate + THF-L-glutamate (R00942, EC 6.3.2.17). Catalysed by dihydrofolate synthase / folylpolyglutamate synthase: folC.
- UDP-glucuronate <=> UDP-D-galacturonate (R01385, EC 5.1.3.6). Catalysed by UDP-glucuronate 4-epimerase: Syncc8109_0189.
- Enzyme N6-(dihydrolipoyl)lysine <=> Enzyme N6-(lipoyl)lysine. Enzyme N6-(dihydrolipoyl)lysine + NAD+ <=> Enzyme N6-(lipoyl)lysine + NADH + H+ (R07618, EC 1.8.1.4). Catalysed by dihydrolipoyl dehydrogenase: lpdA (Syncc8109_1861).
- L-Methionine => S-Adenosyl-L-methionine. Orthophosphate + Diphosphate + S-Adenosyl-L-methionine <=> ATP + L-Methionine + H2O (R00177, EC 2.5.1.6). Catalysed by S-adenosylmethionine synthetase: metK (Syncc8109_0499).
- Cob(I)alamin => Cobamide coenzyme. ATP + Cob(I)alamin <=> Triphosphate + Cobamide coenzyme (R01492, EC 2.5.1.17). Catalysed by cob(I)alamin adenosyltransferase: Syncc8109_0270; cob(I)alamin adenosyltransferase: Syncc8109_0403, cobO.
- L-Cysteine => [Enzyme]-S-sulfanylcysteine. [Enzyme]-cysteine + L-Cysteine <=> [Enzyme]-S-sulfanylcysteine + L-Alanine (R07460, EC 2.8.1.7). Catalysed by cysteine desulfurase: nifS (Syncc8109_1288), nifS (Syncc8109_2540).
- Octanoic acid => [Lipoyl-carrier protein E2]-N6-octanoyl-L-lysine. ATP + Octanoic acid + Lipoyl-carrier protein E2 <=> [Lipoyl-carrier protein E2]-N6-octanoyl-L-lysine + AMP + Diphosphate (R12429, EC 6.3.1.20). Catalysed by lipoate---protein ligase: Syncc8109_1969.
- THF-polyglutamate <=> THF-polyglutamate. ATP + THF-polyglutamate(n) + L-Glutamate <=> ADP + Orthophosphate + THF-polyglutamate(n+1) (R04241, EC 6.3.2.17). Catalysed by dihydrofolate synthase / folylpolyglutamate synthase: folC.

## Modules complete in this genome
- Adenine ribonucleotide biosynthesis, IMP => ADP,ATP (M00049)
- Pyrimidine ribonucleotide biosynthesis, UMP => UDP/UTP,CDP/CTP (M00052)
- NAD biosynthesis, aspartate => quinolinate => NAD (M00115)
- Coenzyme A biosynthesis, pantothenate => CoA (M00120)
- Heme biosynthesis, plants and bacteria, glutamate => heme (M00121)
- Biotin biosynthesis, pimeloyl-ACP/CoA => biotin (M00123)
- Pimeloyl-ACP biosynthesis, BioC-BioH pathway, malonyl-ACP => pimeloyl-ACP (M00572)
- Lipoic acid biosynthesis, plants and bacteria, octanoyl-ACP => dihydrolipoyl-E2/H (M00881)
- Molybdenum cofactor biosynthesis, GTP => molybdenum cofactor (M00880)
